KBase model GCF_000801295.1: Glycerophospholipid metabolism
Organism: endosymbiont of unidentified scaly snail isolate Monju
58 reactions and 14 genes.
The model file names no subsystems; reactions are grouped by the subsystem or pathway that their identifiers have in BiGG, VMH, KEGG or MetaCyc, so a group may be only a fragment of its pathway.

1. diacylglycerol kinase (n-C14:1) (rxn08296_c0), EC 2.7.1.107
   ATP + 1,2-Diacyl-sn-glycerol ditetradec-7-enoyl ⇌ ADP + 1,2-ditetradec-7-enoyl-sn-glycerol 3-phosphate  (cytosol)
   Genes: EBS_RS12115

2. CDP-diacylglycerol synthetase (n-C14:1) (rxn08308_c0), EC 2.7.7.41
   CTP + 1,2-ditetradec-7-enoyl-sn-glycerol 3-phosphate ⇌ PPi + H+ + CDP-1,2-ditetradec-7-enoylglycerol  (cytosol)
   Genes: EBS_RS03750

3. Phosphatidylglycerol synthase (n-C14:1) (rxn09110_c0), EC 2.7.8.5
   Glycerol-3-phosphate + CDP-1,2-ditetradec-7-enoylglycerol ⇌ CMP + Phosphatidylglycerophosphate ditetradec-7-enoyl  (cytosol)
   Genes: EBS_RS08405 and EBS_RS03845 and EBS_RS05750

4. phosphatidylglycerol phosphate phosphatase (n-C14:1) (rxn09103_c0), EC 3.1.3.27
   H2O + Phosphatidylglycerophosphate ditetradec-7-enoyl → Phosphate + H+ + Phosphatidylglycerol ditetradec-7-enoyl  (cytosol)
   Genes: EBS_RS08430

5. Phosphatidylserine syntase (n-C14:1) (rxn09207_c0), EC 2.7.8.8
   L-Serine + CDP-1,2-ditetradec-7-enoylglycerol → CMP + 2 H+ + phosphatidylserine ditetradec-7-enoyl  (cytosol)
   Genes: EBS_RS09065

6. Phosphatidylserine decarboxylase (n-C14:1) (rxn09199_c0), EC 4.1.1.65
   2 H+ + phosphatidylserine ditetradec-7-enoyl ⇌ CO2 + phosphatidylethanolamine ditetradec-7-enoyl  (cytosol)
   Genes: EBS_RS04185

7. sn-Glycerol-3-phosphate:NADP+ 2-oxidoreductase (rxn00612_c0), EC 1.1.1.94
   NADP + Glycerol-3-phosphate ⇌ NADPH + H+ + Glycerone-phosphate  (cytosol)
   Genes: EBS_RS00300

8. sn-Glycerol-3-phosphate:NAD+ 2-oxidoreductase (rxn00611_c0), EC 1.1.1.8, 1.1.1.94
   NAD + Glycerol-3-phosphate ⇌ NADH + H+ + Glycerone-phosphate  (cytosol)
   Genes: EBS_RS00300

9. glycerol-3-phosphate acyltransferase (C18:0) (rxn08551_c0), EC 2.3.1.15
   H+ + Glycerol-3-phosphate + Octadecanoyl-ACP → ACP + 1-octadecanoyl-sn-glycerol 3-phosphate  (cytosol)
   Genes: EBS_RS02765 and EBS_RS06260

10. 1-octadecanoyl-sn-glycerol 3-phosphate O-acyltransferase (n-C18:0) (rxn08088_c0), EC 2.3.1.51
   2 H+ + Octadecanoyl-ACP + 1-octadecanoyl-sn-glycerol 3-phosphate → ACP + 1,2-dioctadecanoyl-sn-glycerol 3-phosphate  (cytosol)
   Genes: EBS_RS00025 and EBS_RS02115 and EBS_RS08395

11. CDP-diacylglycerol synthetase (n-C18:0) (rxn08311_c0), EC 2.7.7.41
   CTP + 1,2-dioctadecanoyl-sn-glycerol 3-phosphate ⇌ PPi + H+ + CDP-1,2-dioctadecanoylglycerol  (cytosol)
   Genes: EBS_RS03750

12. Phosphatidylserine syntase (n-C18:0) (rxn09210_c0), EC 2.7.8.8
   L-Serine + CDP-1,2-dioctadecanoylglycerol → CMP + 2 H+ + phosphatidylserine dioctadecanoyl  (cytosol)
   Genes: EBS_RS09065

13. Phosphatidylserine decarboxylase (n-C18:0) (rxn09202_c0), EC 4.1.1.65
   2 H+ + phosphatidylserine dioctadecanoyl ⇌ CO2 + phosphatidylethanolamine dioctadecanoyl  (cytosol)
   Genes: EBS_RS04185

14. Phosphatidylglycerol synthase (n-C18:0) (rxn09113_c0), EC 2.7.8.5
   Glycerol-3-phosphate + CDP-1,2-dioctadecanoylglycerol ⇌ CMP + Phosphatidylglycerophosphate dioctadecanoyl  (cytosol)
   Genes: EBS_RS08405 and EBS_RS03845 and EBS_RS05750

15. phosphatidylglycerol phosphate phosphatase (n-C18:0) (rxn09106_c0), EC 3.1.3.27
   H2O + Phosphatidylglycerophosphate dioctadecanoyl → Phosphate + H+ + Phosphatidylglycerol dioctadecanoyl  (cytosol)
   Genes: EBS_RS08430

16. diacylglycerol kinase (n-C18:0) (rxn08299_c0), EC 2.7.1.107
   ATP + 1,2-Diacyl-sn-glycerol dioctadecanoyl ⇌ ADP + 1,2-dioctadecanoyl-sn-glycerol 3-phosphate  (cytosol)
   Genes: EBS_RS12115

17. diacylglycerol kinase (n-C18:1) (rxn08300_c0), EC 2.7.1.107
   ATP + 1,2-Diacyl-sn-glycerol dioctadec-11-enoyl ⇌ ADP + 1,2-dioctadec-11-enoyl-sn-glycerol 3-phosphate  (cytosol)
   Genes: EBS_RS12115

18. CDP-diacylglycerol synthetase (n-C18:1) (rxn08312_c0), EC 2.7.7.41
   CTP + 1,2-dioctadec-11-enoyl-sn-glycerol 3-phosphate ⇌ PPi + H+ + CDP-1,2-dioctadec-11-enoylglycerol  (cytosol)
   Genes: EBS_RS03750

19. Phosphatidylglycerol synthase (n-C18:1) (rxn09114_c0), EC 2.7.8.5
   Glycerol-3-phosphate + CDP-1,2-dioctadec-11-enoylglycerol ⇌ CMP + Phosphatidylglycerophosphate dioctadec-11-enoyl  (cytosol)
   Genes: EBS_RS08405 and EBS_RS03845 and EBS_RS05750

20. phosphatidylglycerol phosphate phosphatase (n-C18:1) (rxn09107_c0), EC 3.1.3.27
   H2O + Phosphatidylglycerophosphate dioctadec-11-enoyl → Phosphate + H+ + Phosphatidylglycerol dioctadec-11-enoyl  (cytosol)
   Genes: EBS_RS08430

21. Phosphatidylserine syntase (n-C18:1) (rxn09211_c0), EC 2.7.8.8
   L-Serine + CDP-1,2-dioctadec-11-enoylglycerol → CMP + 2 H+ + phosphatidylserine dioctadec-11-enoyl  (cytosol)
   Genes: EBS_RS09065

22. Phosphatidylserine decarboxylase (n-C18:1) (rxn09203_c0), EC 4.1.1.65
   2 H+ + phosphatidylserine dioctadec-11-enoyl ⇌ CO2 + phosphatidylethanolamine dioctadec-11-enoyl  (cytosol)
   Genes: EBS_RS04185

23. diacylglycerol kinase (n-C16:0) (rxn08297_c0), EC 2.7.1.107
   ATP + 1,2-Diacyl-sn-glycerol dihexadecanoyl ⇌ ADP + 1,2-dihexadecanoyl-sn-glycerol 3-phosphate  (cytosol)
   Genes: EBS_RS12115

24. CDP-diacylglycerol synthetase (n-C16:0) (rxn08309_c0), EC 2.7.7.41
   CTP + 1,2-dihexadecanoyl-sn-glycerol 3-phosphate ⇌ PPi + H+ + CDP-1,2-dihexadecanoylglycerol  (cytosol)
   Genes: EBS_RS03750

25. Phosphatidylglycerol synthase (n-C16:0) (rxn09111_c0), EC 2.7.8.5
   Glycerol-3-phosphate + CDP-1,2-dihexadecanoylglycerol ⇌ CMP + Phosphatidylglycerophosphate dihexadecanoyl  (cytosol)
   Genes: EBS_RS08405 and EBS_RS03845 and EBS_RS05750

26. phosphatidylglycerol phosphate phosphatase (n-C16:0) (rxn09104_c0), EC 3.1.3.27
   H2O + Phosphatidylglycerophosphate dihexadecanoyl → Phosphate + H+ + Phosphatidylglycerol dihexadecanoyl  (cytosol)
   Genes: EBS_RS08430

27. Phosphatidylserine syntase (n-C16:0) (rxn09208_c0), EC 2.7.8.8
   L-Serine + CDP-1,2-dihexadecanoylglycerol → CMP + 2 H+ + phosphatidylserine dihexadecanoyl  (cytosol)
   Genes: EBS_RS09065

28. Phosphatidylserine decarboxylase (n-C16:0) (rxn09200_c0), EC 4.1.1.65
   2 H+ + phosphatidylserine dihexadecanoyl ⇌ CO2 + phosphatidylethanolamine dihexadecanoyl  (cytosol)
   Genes: EBS_RS04185

29. glycerol-3-phosphate acyltransferase (C12:0) (rxn08546_c0), EC 2.3.1.15
   Glycerol-3-phosphate + Dodecanoyl-ACP → ACP + 1-dodecanoyl-sn-glycerol 3-phosphate  (cytosol)
   Genes: EBS_RS02765 and EBS_RS06260

30. 1-tetradecanoyl-sn-glycerol 3-phosphate O-acyltransferase (n-C12:0) (rxn08083_c0), EC 2.3.1.51
   H+ + Dodecanoyl-ACP + 1-dodecanoyl-sn-glycerol 3-phosphate → ACP + 1,2-didodecanoyl-sn-glycerol 3-phosphate  (cytosol)
   Genes: EBS_RS08395 and EBS_RS02115 and EBS_RS00025

31. CDP-diacylglycerol synthetase (n-C12:0) (rxn08306_c0), EC 2.7.7.41
   CTP + 1,2-didodecanoyl-sn-glycerol 3-phosphate ⇌ PPi + H+ + CDP-1,2-didodecanoylglycerol  (cytosol)
   Genes: EBS_RS03750

32. Phosphatidylserine syntase (n-C12:0) (rxn09205_c0), EC 2.7.8.8
   L-Serine + CDP-1,2-didodecanoylglycerol → CMP + 2 H+ + phosphatidylserine didodecanoyl  (cytosol)
   Genes: EBS_RS09065

33. Phosphatidylserine decarboxylase (n-C12:0) (rxn09197_c0), EC 4.1.1.65
   2 H+ + phosphatidylserine didodecanoyl ⇌ CO2 + phosphatidylethanolamine didodecanoyl  (cytosol)
   Genes: EBS_RS04185

34. Phosphatidylglycerol synthase (n-C12:0) (rxn09108_c0), EC 2.7.8.5
   Glycerol-3-phosphate + CDP-1,2-didodecanoylglycerol ⇌ CMP + Phosphatidylglycerophosphate didodecanoyl  (cytosol)
   Genes: EBS_RS08405 and EBS_RS03845 and EBS_RS05750

35. phosphatidylglycerol phosphate phosphatase (n-C14:0) (rxn09101_c0), EC 3.1.3.27
   H2O + Phosphatidylglycerophosphate didodecanoyl → Phosphate + H+ + Phosphatidylglycerol didodecanoyl  (cytosol)
   Genes: EBS_RS08430

36. diacylglycerol kinase (n-C12:0) (rxn08294_c0), EC 2.7.1.107
   ATP + 1,2-Diacyl-sn-glycerol didodecanoyl ⇌ ADP + 1,2-didodecanoyl-sn-glycerol 3-phosphate  (cytosol)
   Genes: EBS_RS12115

37. glycerol-3-phosphate acyltransferase (C14:0) (rxn08547_c0), EC 2.3.1.15
   Glycerol-3-phosphate + Myristoyl-ACP → ACP + 1-tetradecanoyl-sn-glycerol 3-phosphate  (cytosol)
   Genes: EBS_RS02765 and EBS_RS06260

38. 1-tetradecanoyl-sn-glycerol 3-phosphate O-acyltransferase (n-C14:0) (rxn08084_c0), EC 2.3.1.51
   H+ + Myristoyl-ACP + 1-tetradecanoyl-sn-glycerol 3-phosphate → ACP + 1,2-ditetradecanoyl-sn-glycerol 3-phosphate  (cytosol)
   Genes: EBS_RS00025 and EBS_RS02115 and EBS_RS08395

39. CDP-diacylglycerol synthetase (n-C14:0) (rxn08307_c0), EC 2.7.7.41
   CTP + 1,2-ditetradecanoyl-sn-glycerol 3-phosphate ⇌ PPi + H+ + CDP-1,2-ditetradecanoylglycerol  (cytosol)
   Genes: EBS_RS03750

40. Phosphatidylserine syntase (n-C14:0) (rxn09206_c0), EC 2.7.8.8
   L-Serine + CDP-1,2-ditetradecanoylglycerol → CMP + 2 H+ + phosphatidylserine ditetradecanoyl  (cytosol)
   Genes: EBS_RS09065

41. Phosphatidylserine decarboxylase (n-C14:0) (rxn09198_c0), EC 4.1.1.65
   2 H+ + phosphatidylserine ditetradecanoyl ⇌ CO2 + phosphatidylethanolamine ditetradecanoyl  (cytosol)
   Genes: EBS_RS04185

42. Phosphatidylglycerol synthase (n-C14:0) (rxn09109_c0), EC 2.7.8.5
   Glycerol-3-phosphate + CDP-1,2-ditetradecanoylglycerol ⇌ CMP + Phosphatidylglycerophosphate ditetradecanoyl  (cytosol)
   Genes: EBS_RS08405 and EBS_RS03845 and EBS_RS05750

43. phosphatidylglycerol phosphate phosphatase (n-C14:0) (rxn09102_c0), EC 3.1.3.27
   H2O + Phosphatidylglycerophosphate ditetradecanoyl → Phosphate + H+ + Phosphatidylglycerol ditetradecanoyl  (cytosol)
   Genes: EBS_RS08430

44. diacylglycerol kinase (n-C14:0) (rxn08295_c0), EC 2.7.1.107
   ATP + 1,2-Diacyl-sn-glycerol ditetradecanoyl ⇌ ADP + 1,2-ditetradecanoyl-sn-glycerol 3-phosphate  (cytosol)
   Genes: EBS_RS12115

45. glycerol-3-phosphate acyltransferase (C18:1) (rxn08552_c0), EC 2.3.1.15
   2 H+ + Glycerol-3-phosphate + Octadecenoyl-ACP → ACP + 1-octadec-11-enoyl-sn-glycerol 3-phosphate  (cytosol)
   Genes: EBS_RS02765 and EBS_RS06260

46. 1-octadec-7-enoyl-sn-glycerol 3-phosphate O-acyltransferase (n-C18:1) (rxn08089_c0), EC 2.3.1.51
   H+ + Octadecenoyl-ACP + 1-octadec-11-enoyl-sn-glycerol 3-phosphate → ACP + 1,2-dioctadec-11-enoyl-sn-glycerol 3-phosphate  (cytosol)
   Genes: EBS_RS00025 and EBS_RS02115 and EBS_RS08395

47. glycerol-3-phosphate acyltransferase (C14:1) (rxn08548_c0), EC 2.3.1.15
   2 H+ + Glycerol-3-phosphate + Tetradecenoyl-ACP → ACP + 1-tetradec-7-enoyl-sn-glycerol 3-phosphate  (cytosol)
   Genes: EBS_RS02765 and EBS_RS06260

48. 1-tetradec-7-enoyl-sn-glycerol 3-phosphate O-acyltransferase (n-C14:1) (rxn08085_c0), EC 2.3.1.51
   H+ + Tetradecenoyl-ACP + 1-tetradec-7-enoyl-sn-glycerol 3-phosphate → ACP + 1,2-ditetradec-7-enoyl-sn-glycerol 3-phosphate  (cytosol)
   Genes: EBS_RS08395 and EBS_RS02115 and EBS_RS00025

49. glycerol-3-phosphate acyltransferase (C16:1) (rxn08550_c0), EC 2.3.1.15
   2 H+ + Glycerol-3-phosphate + Hexadecenoyl-ACP → ACP + 1-hexadec-9-enoyl-sn-glycerol 3-phosphate  (cytosol)
   Genes: EBS_RS02765 and EBS_RS06260

50. 1-hexadec-7-enoyl-sn-glycerol 3-phosphate O-acyltransferase (n-C16:1) (rxn08087_c0), EC 2.3.1.51
   H+ + Hexadecenoyl-ACP + 1-hexadec-9-enoyl-sn-glycerol 3-phosphate → ACP + 1,2-dihexadec-9-enoyl-sn-glycerol 3-phosphate  (cytosol)
   Genes: EBS_RS00025 and EBS_RS02115 and EBS_RS08395

51. CDP-diacylglycerol synthetase (n-C16:1) (rxn08310_c0), EC 2.7.7.41
   CTP + 1,2-dihexadec-9-enoyl-sn-glycerol 3-phosphate ⇌ PPi + H+ + CDP-1,2-dihexadec-9-enoylglycerol  (cytosol)
   Genes: EBS_RS03750

52. Phosphatidylserine syntase (n-C16:1) (rxn09209_c0), EC 2.7.8.8
   L-Serine + CDP-1,2-dihexadec-9-enoylglycerol → CMP + 2 H+ + phosphatidylserine dihexadec-9-enoyl  (cytosol)
   Genes: EBS_RS09065

53. Phosphatidylserine decarboxylase (n-C16:1) (rxn09201_c0), EC 4.1.1.65
   2 H+ + phosphatidylserine dihexadec-9-enoyl ⇌ CO2 + phosphatidylethanolamine dihexadec-9enoyl  (cytosol)
   Genes: EBS_RS04185

54. Phosphatidylglycerol synthase (n-C16:1) (rxn09112_c0), EC 2.7.8.5
   Glycerol-3-phosphate + CDP-1,2-dihexadec-9-enoylglycerol ⇌ CMP + Phosphatidylglycerophosphate dihexadec-9-enoyl  (cytosol)
   Genes: EBS_RS08405 and EBS_RS03845 and EBS_RS05750

55. phosphatidylglycerol phosphate phosphatase (n-C16:1) (rxn09105_c0), EC 3.1.3.27
   H2O + Phosphatidylglycerophosphate dihexadec-9-enoyl → Phosphate + H+ + Phosphatidylglycerol dihexadec-9-enoyl  (cytosol)
   Genes: EBS_RS08430

56. diacylglycerol kinase (n-C16:1) (rxn08298_c0), EC 2.7.1.107
   ATP + 1,2-Diacyl-sn-glycerol dihexadec-9-enoyl ⇌ ADP + 1,2-dihexadec-9-enoyl-sn-glycerol 3-phosphate  (cytosol)
   Genes: EBS_RS12115

57. glycerol-3-phosphate acyltransferase (C16:0) (rxn08549_c0), EC 2.3.1.15
   2 H+ + Glycerol-3-phosphate + Palmitoyl-ACP → ACP + 1-hexadecanoyl-sn-glycerol 3-phosphate  (cytosol)
   Genes: EBS_RS02765 and EBS_RS06260

58. 1-hexadecanoyl-sn-glycerol 3-phosphate O-acyltransferase (n-C16:0) (rxn08086_c0), EC 2.3.1.51
   H+ + Palmitoyl-ACP + 1-hexadecanoyl-sn-glycerol 3-phosphate → ACP + 1,2-dihexadecanoyl-sn-glycerol 3-phosphate  (cytosol)
   Genes: EBS_RS00025 and EBS_RS02115 and EBS_RS08395